One subsystem of BiGGr 562_25386, a genome-scale metabolic model of Escherichia coli (genome 562.25386): 8 reactions and 12 genes.
The model file names no subsystems; reactions are grouped by the subsystem or pathway that their identifiers have in BiGG, VMH, KEGG or MetaCyc, so a group may be only a fragment of its pathway.

- L-alanine ⇌ D-alanine in the cytosol. alanine racemase (EC 5.1.1.1), encoded by DIDIGFBI_02694 or DIDIGFBI_01148.
- 2-oxoglutarate(2-) + L-alanine ⇌ L-glutamate(1-) + pyruvate in the cytosol. L-alanine transaminase (EC 2.6.1.2), encoded by DIDIGFBI_03899 or DIDIGFBI_03975.
- 2-oxoglutarate(2-) + L-aspartate(1-) ⇌ L-glutamate(1-) + oxaloacetate(2-) in the cytosol. aspartate transaminase (EC 2.6.1.1), encoded by DIDIGFBI_02461 or DIDIGFBI_01149.
- L-asparagine + H2O → L-aspartate(1-) + ammonium in the periplasm. L-asparaginase (EC 3.5.1.1, 3.5.1.38, 3.5.5.4), encoded by DIDIGFBI_04861.
- L-aspartate(1-) → fumarate(2-) + ammonium in the cytosol. L-aspartase (EC 4.3.1.1), encoded by DIDIGFBI_01239.
- L-asparagine + H2O → L-aspartate(1-) + ammonium in the cytosol. L-asparaginase (EC 3.5.1.1, 3.5.1.38, 3.5.5.4), encoded by DIDIGFBI_03366 or DIDIGFBI_02329.
- L-aspartate(1-) + ATP(4-) + ammonium → adenosine 5'-monophosphate(2-) + L-asparagine + hydron + diphosphate(3-) in the cytosol. asparagine synthetase (EC 6.3.1.1, 6.3.5.4), encoded by DIDIGFBI_00823 or DIDIGFBI_02178.
- L-aspartate(1-) + ATP(4-) + L-glutamine + H2O → adenosine 5'-monophosphate(2-) + L-asparagine + L-glutamate(1-) + hydron + diphosphate(3-) in the cytosol. asparagine synthase (glutamine-hydrolysing) (EC 6.3.5.4), encoded by DIDIGFBI_02178.

Genes: DIDIGFBI_02694, DIDIGFBI_01148, DIDIGFBI_03899, DIDIGFBI_03975, DIDIGFBI_02461, DIDIGFBI_01149, DIDIGFBI_01239, DIDIGFBI_03366, DIDIGFBI_02329, DIDIGFBI_00823, DIDIGFBI_02178, DIDIGFBI_04861

Subsystem: Alanine and Aspartate Metabolism